One subsystem of EMBL GEMs Micrococcus luteus NCTC 2665, a genome-scale metabolic model of Micrococcus luteus NCTC 2665: 20 reactions and 22 genes.
The model file names no subsystems; reactions are grouped by the subsystem or pathway that their identifiers have in BiGG, VMH, KEGG or MetaCyc, so a group may be only a fragment of its pathway.

1. Adenylosuccinate synthase, EC 6.3.4.4
   L-Aspartate + GTP + IMP → N6-(1,2-Dicarboxyethyl)-AMP + GDP + 2 H+ + Phosphate  (cytosol)
   Genes: WP_010079585.1

2. Adenylsuccinate lyase, EC 4.3.2.2
   N6-(1,2-Dicarboxyethyl)-AMP ⇌ AMP + Fumarate  (cytosol)
   Genes: WP_010080079.1

3. Adenylosuccinate lyase, EC 4.3.2.2
   (S)-2-[5-Amino-1-(5-phospho-D-ribosyl)imidazole-4-carboxamido]succinate ⇌ 5-Amino-1-(5-Phospho-D-ribosyl)imidazole-4-carboxamide + Fumarate  (cytosol)
   Genes: WP_010080079.1

4. Phosphoribosylaminoimidazolecarboxamide formyltransferase, EC 2.1.2.3
   10-Formyltetrahydrofolate + 5-Amino-1-(5-Phospho-D-ribosyl)imidazole-4-carboxamide ⇌ 5-Formamido-1-(5-phospho-D-ribosyl)imidazole-4-carboxamide + 5,6,7,8-Tetrahydrofolate  (cytosol)
   Genes: WP_010079381.1

5. IMP cyclohydrolase, EC 3.5.4.10
   H2O + IMP ⇌ 5-Formamido-1-(5-phospho-D-ribosyl)imidazole-4-carboxamide  (cytosol)
   Genes: WP_010079381.1

6. Phosphoribosylglycinamide formyltransferase, EC 2.1.2.2
   10-Formyltetrahydrofolate + N1-(5-Phospho-D-ribosyl)glycinamide ⇌ N2-Formyl-N1-(5-phospho-D-ribosyl)glycinamide + H+ + 5,6,7,8-Tetrahydrofolate  (cytosol)
   Genes: WP_010079383.1

7. Phosphoribosylformylglycinamidine synthase, EC 6.3.5.3
   ATP + N2-Formyl-N1-(5-phospho-D-ribosyl)glycinamide + L-Glutamine + H2O → ADP + 2-(Formamido)-N1-(5-phospho-D-ribosyl)acetamidine + L-Glutamate + H+ + Phosphate  (cytosol)
   Genes: WP_010079553.1 and WP_010079554.1

8. Phosphoribosylaminoimidazole synthase, EC 6.3.3.1
   ATP + 2-(Formamido)-N1-(5-phospho-D-ribosyl)acetamidine → ADP + 5-amino-1-(5-phospho-D-ribosyl)imidazole + 2 H+ + Phosphate  (cytosol)
   Genes: WP_010080246.1

9. Aspartate carbamoyltransferase, EC 2.1.3.2
   L-Aspartate + Carbamoyl phosphate → N-Carbamoyl-L-aspartate + H+ + Phosphate  (cytosol)
   Genes: WP_010078596.1

10. Dihydroorotase, EC 3.5.2.3
   (S)-Dihydroorotate + H2O ⇌ N-Carbamoyl-L-aspartate + H+  (cytosol)
   Genes: WP_012750894.1 or WP_012751046.1

11. CTP synthase (glutamine), EC 6.3.4.2
   ATP + L-Glutamine + H2O + UTP → ADP + CTP + L-Glutamate + 2 H+ + Phosphate  (cytosol)
   Genes: WP_029248187.1

12. Dihydoorotic acid dehydrogenase (quinone8)
   (S)-Dihydroorotate + Ubiquinone-8 → Orotate + Ubiquinol-8  (cytosol)
   Genes: WP_010078630.1

13. Orotate phosphoribosyltransferase, EC 2.4.2.10
   Orotidine 5'-phosphate + Diphosphate ⇌ Orotate + 5-Phospho-alpha-D-ribose 1-diphosphate  (cytosol)
   Genes: WP_036335908.1

14. Glutamine phosphoribosyldiphosphate amidotransferase, EC 2.4.2.14
   L-Glutamine + H2O + 5-Phospho-alpha-D-ribose 1-diphosphate → L-Glutamate + Diphosphate + 5-Phospho-beta-D-ribosylamine  (cytosol)
   Genes: WP_004167703.1 or WP_010080247.1

15. Phosphoribosylglycinamide synthase, EC 6.3.4.13
   ATP + Glycine + 5-Phospho-beta-D-ribosylamine ⇌ ADP + N1-(5-Phospho-D-ribosyl)glycinamide + H+ + Phosphate  (cytosol)
   Genes: WP_012751066.1

16. Dihydroorotic acid (menaquinone-8)
   (S)-Dihydroorotate + Menaquinone 8 → Menaquinol 8 + Orotate  (cytosol)
   Genes: WP_010078630.1

17. IMP dehydrogenase, EC 1.1.1.205
   H2O + IMP + Nicotinamide adenine dinucleotide → H+ + Nicotinamide adenine dinucleotide - reduced + Xanthosine 5'-phosphate  (cytosol)
   Genes: WP_010079056.1 and WP_010080437.1 and WP_010080438.1

18. GMP synthase, EC 6.3.5.2
   ATP + L-Glutamine + H2O + Xanthosine 5'-phosphate → AMP + L-Glutamate + GMP + 2 H+ + Diphosphate  (cytosol)
   Genes: WP_012751030.1

19. Orotidine-5'-phosphate decarboxylase, EC 4.1.1.23
   H+ + Orotidine 5'-phosphate → CO2 + UMP  (cytosol)
   Genes: WP_012750892.1

20. Phosphoribosylaminoimidazolesuccinocarboxamide synthase, EC 6.3.2.6
   5-amino-1-(5-phospho-D-ribosyl)imidazole-4-carboxylate + L-Aspartate + ATP → (S)-2-[5-Amino-1-(5-phospho-D-ribosyl)imidazole-4-carboxamido]succinate + ADP + H+ + Phosphate  (cytosol)
   Genes: WP_012751065.1

Genes: WP_010080079.1, WP_010079585.1, WP_010079381.1, WP_010078596.1, WP_029248187.1, WP_010078630.1, WP_012750894.1, WP_012751046.1, WP_010079383.1, WP_004167703.1, WP_010080247.1, WP_012751030.1, WP_010079056.1, WP_010080437.1, WP_010080438.1, WP_012750892.1, WP_036335908.1, WP_012751066.1, WP_010080246.1, WP_012751065.1, WP_010079553.1, WP_010079554.1

Subsystem: Purine and Pyrimidine Biosynthesis